Model Exported from COBRA Toolbox (emilpaulitz/PCM): MetaCyc:guanosine deoxyribonucleotides de novo biosynthesis I
Organism: an organism or community that the file does not name
3 reactions and 3 genes.

1. ATP:dGDP phosphotransferase (R01857_EXP_1), EC 2.7.4.6
   Adenosine 5-triphosphate + H+, proton + dGDP + 0.00342846 prot_O49203 → Adenosine 5-diphosphate + dGTP  (chloroplast)
   Genes: At4g11010

2. ATP:dGDP phosphotransferase (R01857_EXP_2), EC 2.7.4.6
   Adenosine 5-triphosphate + H+, proton + dGDP + 0.00343365 prot_Q8LAH8 → Adenosine 5-diphosphate + dGTP  (chloroplast)
   Genes: At4g23900

3. ATP:dGDP phosphotransferase (R01857_EXP_3), EC 2.7.4.6
   Adenosine 5-triphosphate + H+, proton + dGDP + 0.00340394 prot_O64903 → Adenosine 5-diphosphate + dGTP  (chloroplast)
   Genes: At5g63310